Homologous recombination - Streptomyces sp. CdTB01
KEGG pathway scx03440
Organism: Streptomyces sp. CdTB01 (Prokaryotes > Bacteria > Actinomycetota > Streptomyces)
The steps and any description are KEGG's general ones. This genome's genes are matched to them by orthology.
Class: Genetic Information Processing > Replication and repair

Genes
- AS200_23585: single-stranded DNA-binding protein [K03111]
- AS200_28905: single-stranded DNA-binding protein [K03111]
- AS200_23430: recombinase RecF [K03629]
- AS200_30010: DNA repair protein RecO [K03584]
- AS200_22360: recombination protein RecR [K06187]
- AS200_13190: DNA recombination/repair protein RecA [K03553]
- AS200_32995: DNA polymerase I [K02335; EC 2.7.7.7]
- AS200_36080: Holliday junction ATP-dependent DNA helicase RuvA [K03550]
- AS200_36085: ATP-dependent DNA helicase RuvB [K03551; EC 5.6.2.4]
- AS200_36075: Holliday junction resolvase [K01159; EC 3.1.21.10]
- AS200_15530: ATP-dependent DNA helicase RecG [K03655; EC 5.6.2.4]
- AS200_28680: helicase [K03581; EC 3.1.11.5]
- AS200_32595: DNA polymerase III subunit alpha [K02337; EC 2.7.7.7]
- AS200_23440: DNA polymerase III subunit beta [K02338; EC 2.7.7.7]
- AS200_24265: hypothetical protein [K02343; EC 2.7.7.7]
- AS200_29675: DNA polymerase III subunit delta [K02340; EC 2.7.7.7]
- AS200_22070: DNA polymerase III subunit delta' [K02341; EC 2.7.7.7]
- AS200_00635: DNA polymerase III [K02342; EC 2.7.7.7]
- AS200_11855: DNA polymerase III subunit epsilon [K02342; EC 2.7.7.7]
- AS200_34110: DNA polymerase III subunit epsilon [K02342; EC 2.7.7.7]
- AS200_36000: DNA polymerase III subunit epsilon [K02342; EC 2.7.7.7]
- AS200_36310: primosome assembly protein PriA [K04066; EC 5.6.2.4]
